Exchange and demand reactions in an organism or community that the file does not name
Subsystem of AA6 (Toepfer-Lab/C7-maize-syncom), a genome-scale metabolic model of an organism or community that the file does not name. It holds 287 reactions.

Boundary reactions, extracellular space, both ways: (R)-Propane-1,2-diol; (S)-Propane-1,2-diol; 1,5-Diaminopentane; 2,5-diketo-D-gluconate; 2-Aminoethylphosphonate; N 2 methyl 3 5 dinitrophenyl 4 methyl 3 5 dinitroaniline; 3,4-Dihydroxybenzoate; N N bis 3 5 dinitrotolyl amine; 3 Hydroxyphenylacetic acid C8H8O3; 3-Methylbutanoic acid; 3-Oxoadipate; 4-Hydroxy-benzyl alcohol; 4-Hydroxybenzoate; 4-Hydroxyphenylacetate; Trans 4 Hydroxy L proline; 5-Aminopentanoate; 5'-deoxyribose; 6 acetylthiohexanoic acid; L-alanine-L-glutamate; 3 Hydroxy 4 acetylthiobutanoic acid; 3 hydroxy cis myristol 7 en; 3 hydroxydecanoic acid; 3 Hydroxydodecanoic 5 en acid; 3 Hydroxydodecanoic 6 en acid; 3 Hydroxydodecanoic acid; 3 Hydroxyhexadecanoic acid; 3 hydroxyheptanoic acid; 3 hydroxyhexanoic acid; 3 hydroxynonanoic acid; 3 hydroxyoctanoic acid; 3 Hydroxy 10 phenyldecanoic acid; 3 Hydroxy 6 phenylhexanoic acid; 3 Hydroxy 9 phenylnonanoic acid; 3 Hydroxy 5 phenylpentanoic acic; 3 Hydroxypentanoic acid; 3 hydroxy 5Z 8Z tetradecedienic acid; 3 hydroxy 5Z tetradecenic acid; 3 Hydroxytetradecanoic acid; D-Arabitol; Acetate; Acetoacetate; Acetaldehyde; N-Acetyl-D-glucosamine; N-Acetyl-L-glutamate; N-Acetyl-D-mannosamine; Cis-Aconitate; R Acetoin; Adenine; Adenosine; Agmatine; 2-Oxoglutarate; Ala L asp L; Ala L glu L; L-Alanine; L alaninylhistidine; L alaninylleucine; L alaninylthreonine; L alaninyltryptophan; Allantoin; Ampicillin; D Arabinose; L-Arabinose; Arbutin 6-phosphate; Arbutin; L-Arginine; L-Asparagine; Arsenite; Arsenate; L-Aspartate; Beta alanylL alanine; Beta alanyl beta alanine; Beta alanylL glycine; Beta alanylL leucine; Beta Alaninamide; Butyrate (n-C4:0); Butanesulfonate; Benzoate; Calcium; L-Carnosine; Catechol; Cadmium; Cys Gly; Choline; Trans-Cinnamate; Citrate; Chloride; Chloramphenicol; CO2; Carbon monoxide; Co2+; Creatine cytosol; L-Carnitine; Copper; L-Cysteine; Decanoate (n-C10:0); Dihydroxyacetone; Doxorubicin; Deoxyribose; Enterochelin; Ethanesulfonate; Ethanol; Formaldehyde; Fe2+; Iron (Fe3+); Fe(III)dicitrate; Fe(III)hydroxamate; Fe(III)hydoxamate, unloaded; Ferrypyoverdine P putida KT2440 specific; Fe-enterobactin; Folate; Formate; Formamide; D-Fructose; L-fuculose; Fumarate; Fusidic acid; Sn-Glycero-3-phosphocholine; Sn-Glycero-3-phospho-1-inositol; Glycerophosphoserine; Gallic acid; Beta D-Galactose; D-Galactose; D-Galactarate; D-Galactonate; D-Galacturonate; D-Glucosamine; D-Glucose; D Gluconate; D-Glucarate; D-Glucuronate; L-Glutamine; L-Glutamate; Gly asn L; Gly asp L; Glycine; Gly glu L; Gly pro L C7H12N2O3; Glycine betaine; Glycerol 2-phosphate; Glycerol 3-phosphate; (R)-Glycerate; Glycerol; Glycolate; L glycinylglutamine; L glycinylglutamate; Glycylglycine; L Glycinylmethionine; Glycylphenylalanine; L glycinylserine; Guanosine.

Boundary reactions, extracellular space, both ways: Oxidized glutathione; Reduced glutathione; Guanine; Hydrogen; H2O; Hydrogen sulfide; H+; L-Histidine; L histidinylglycine; L histidinylhistidine; L-Homoserine; Heptanoate; Hexanoate (n-C6:0); Hypoxanthine; Isobutyrate; Isocitrate; L-Isoleucine; Indole 3 acetate; Indole; Myo-Inositol; Inosine; Isethionic acid; Iron bound extracellular staphyloferrin A; Iron bound extracellular staphyloferrin B; Potassium; D-Lactate; L-Lactate; Lactose; D Leucine; L-Leucine; Leucylleucine; Linoleic acid (all cis C18:2) n-6; D-Lysine; L-Lysine; M-Xylene; D-Malate; L-Malate; Maltose; Maltoheptaose; Maltohexaose; Maltotriose; D-Mannose; Melibiose; Methanol; Met L ala L C8H16N2O3S; D-Methionine; L-Methionine; Magnesium; Manganese; D-Mannitol; Molybdate; Methanesulfonate; Sodium; Nicotinate; Ammonium; Nickel; Nitrite; Nitrate; Nitric oxide; Nonanoate; Novobiocin; O2; Oxaloacetate; Octanoate (n-C8:0); L Ornithine; Ornithine; Orotate; Oxalate; P-methyltoluene; Phenylethyl alcohol; Pentanesulfonate; L-Phenylalanine; 10 Phenyldecanoic acid; 7 Phenylheptanoic acid; 6 Phenylhexanoic acid; Protoheme; 9 Phenylnonanoic acid; 8 Phenyloctanoic acid; 5 phenylvaleric acid; Phosphate; Propionate (n-C3:0); Propanal; L-Proline; L-Prolinylglycine; Proline-histidine-glutamine tripeptide; Pentanoate; Putrescine; Petroselaidic acid; Pyoverdine P putida specific; Pyruvate; D-Ribose; L-Rhamnose; Sulfur; Salmochelin-S2; Salmochelin-S4-Fe-III; D-Sorbitol; Selenate; L-Serine; Serine-glutamine-glycine tripeptide; Siroheme; Shikimate; Selenite; Sulfite; Sulfate; Spermidine; L Sorbose C6H12O6; Staphyloferrin A; Staphyloferrin B; Succinate; Sucrose; Sulfoacetate; L-tartrate; Taurine; Tricarballylate; L-Threonine; Thymine; 2 4 6 Trinitrotoluene; Toluene; Trehalose; L-Tryptophan; Thiosulfate; Tetracycline; D Tyrosine; L-Tyrosine; Uracil; Urate; Uridine; D Valine; L-Valine; Vanillate; Xanthine; D-Xylose; Zinc.

Boundary reactions, cytosol, leaves the system: 2-Octaprenyl-6-hydroxyphenol; Heme O C49H56FeN4O5; Molybdate; (2R,4S)-2-methyl-2,3,3,4-tetrahydroxytetrahydrofuran.